One subsystem of AGORA 1.03 Campylobacter upsaliensis JV21, a genome-scale metabolic model of Campylobacter upsaliensis JV21: 4 reactions and 3 genes.

reaction | equation | compartment | EC | gene rule | PMID
N-acetylglutamate synthase | Acetyl-CoA + L-glutamate(1-) → N-acetyl-L-glutamate(2-) + CoA + H+ | cytosol | 2.3.1.1 | 888826.3.peg.1294 | -
N-acetyl-g-glutamyl-phosphate reductase | 2-acetamido-5-oxopentanoate + NADP+ + phosphate ⇌ N-acetyl-L-gamma-glutamyl phosphate(3-) + H+ + NADPH | cytosol | 1.2.1.38 | 888826.3.peg.1295 | -
L-Glutamate 5-Semialdehyde Dehydratase (Spontaneous) | L-Glutamate 5-semialdehyde → 1-Pyrroline-5-carboxylate + H2O + H+ | cytosol | - | - | -
ornithine carbamoyltransferase | Carbamoyl phosphate + Ornithine ⇌ L-citrulline + H+ + phosphate | cytosol | 2.1.3.3 | 888826.3.peg.1512 | -

Genes: 888826.3.peg.1294, 888826.3.peg.1295, 888826.3.peg.1512

Subsystem: Urea cycle